output_orthofinder_from_HS (PaulineGHG/aucomana): Reactions with no subsystem (part 3 of 3)
Organism: an organism or community that the file does not name
474 reactions and 467 genes.

reaction | equation | compartment | EC | gene rule | PMID
RXN-21527: porphobilinogen deaminase | a holo [hydroxymethylbilane synthase] ES intermediate + porphobilinogen => a [hydroxymethylbilane synthase] ES2 intermediate + ammonium | cytosol | - | SF3877 | -
RXN-21604: aldehyde ferredoxin oxidoreductase | crotonaldehyde + H2O + 2 an oxidized ferredoxin [iron-sulfur] cluster => crotonate + 3 H+ + 2 a reduced ferredoxin [iron-sulfur] cluster | cytosol | - | SF1701 | -
RXN-21606: aldehyde ferredoxin oxidoreductase | 1-propanal + H2O + 2 an oxidized ferredoxin [iron-sulfur] cluster => 2 a reduced ferredoxin [iron-sulfur] cluster + propanoate + 3 H+ | cytosol | - | SF1701 | -
RXN-21607: aldehyde ferredoxin oxidoreductase | glutaraldehyde + H2O + 2 an oxidized ferredoxin [iron-sulfur] cluster => glutarate semialdehyde + 2 a reduced ferredoxin [iron-sulfur] cluster + 3 H+ | cytosol | - | SF1701 | -
RXN-22172: lipopolysaccharide 1,3-galactosyltransferase | UDP-α-D-galactose + galactosyl-(1→6)-glucosyl-(1→3)-(heptosyl)3-Kdo2-lipid A-bisphosphate => galactosyl-(1→3)-[galactosyl-(1→6)]-glucosyl-(1→3)-(heptosyl)3-Kdo2-lipid A-bisphosphate + UDP + H+ | cytosol | - | SF3666 | -
RXN-22383: multidrug ABC transporter, permease/ATP-binding protein | ATP [cytosol] + a penicillin [cytosol] + H2O [cytosol] => ADP [cytosol] + a penicillin [extracellular] + phosphate [cytosol] + H+ [cytosol] | several | - | (SF0394) or (SF0393) | -
RXN-22384: multidrug resistance, ATP-binding protein mdlA | ATP [cytosol] + a macrolide antibiotic [cytosol] + H2O [cytosol] => ADP [cytosol] + a macrolide antibiotic [extracellular] + phosphate [cytosol] + H+ [cytosol] | several | - | (SF0394) or (SF0393) | -
RXN-7919: hydroxyacylglutathione hydrolase | S-(2-hydroxyacyl)glutathione + H2O => glutathione + a 2-hydroxy carboxylate + H+ | cytosol | - | SF0198 | -
RXN-8001: histidinol dehydrogenase | histidinol + H2O + 2 NAD+ => L-histidine + 2 NADH + 3 H+ | cytosol | - | SF2082 | -
RXN-9023: 4-alpha-glucanotransferase | an α-limit dextrin <=> a α-limit dextrin with short branches | cytosol | - | SF3439 | -
RXN0-1061: chaperonin GroS | an unfolded protein + ATP + H2O => a protein + ADP + phosphate + H+ | cytosol | - | (SF3419) or (SF4297) or (SF4296) | -
3.4.21.102-RXN: C-terminal processing peptidase | a protein + H2O => 2 a peptide + 2 H+ | cytosol | - | SF1395 | -
3.4.21.107-RXN: protease Do | H2O + a protein => 2 a peptide + 2 H+ | cytosol | - | SF0153 | -
3.4.21.53-RXN: ATP-dependent protease La | a protein + H2O => 2 a peptide + 2 H+ | cytosol | - | SF0384 | -
3.4.21.87-RXN: outer membrane protein A | H2O + a protein => 2 a peptide | cytosol | - | SF0957 | -
3.4.21.92-RXN: ATP-dependent Clp protease ATP-binding subunit ClpA | a protein + ATP + 2 H2O => 2 a peptide + ADP + phosphate + 3 H+ | cytosol | - | (SF0842) or (SF0383) or (SF0382) | -
3.4.24.55-RXN: protease III | a protein + H2O => 2 a peptide + 2 H+ | cytosol | - | SF2832 | -
RXN0-5103: heat shock protein HslVU, ATPase subunit HslU | H2O + a protein => 2 a peptide + 2 H+ | cytosol | - | SF4009 | -
RXN0-1081: tRNA-specific adenosine deaminase | H+ + an adenosine34 in [tRNAArg2] + H2O => an inosine34 in [tRNAArg2] + ammonium | cytosol | - | SF2606 | -
RXN0-1241: ribosomal large subunit L3 protein glutamine methyltransferase | S-adenosyl-L-methionine + a [ribosomal protein L3]-L-glutamine => a [ribosomal protein L3]-N5-methyl-L-glutamine + S-adenosyl-L-homocysteine + H+ | cytosol | - | SF2407 | -
RXN0-1281: dihydrouridine synthase | a uridine in tRNA + NADPH + H+ => a 5,6-dihydrouridine in tRNA + NADP+ | cytosol | - | (SF2225) or (SF3298) or (SF4156) | -
RXN0-1602: non-canonical purine NTP pyrophosphatase, RdgB/HAM1 family | dITP + H2O => H+ + dIMP + diphosphate | cytosol | - | SF2945 | -
RXN0-1603: non-canonical purine NTP pyrophosphatase, RdgB/HAM1 family | XTP + H2O => H+ + XMP + diphosphate | cytosol | - | SF2945 | -
GMP-SYN-NH3-RXN: GMP synthase (glutamine-hydrolyzing) | XMP + ammonium + ATP => GMP + AMP + diphosphate + 2 H+ | cytosol | - | SF2553 | -
GMP-REDUCT-RXN: guanosine monophosphate reductase | GMP + NADPH + 2 H+ => NADP+ + IMP + ammonium | cytosol | - | SF0101 | -
RXN0-1661: enterobactin hydrolase | enterobactin + 3 H2O => 3 H+ + 3 N-(2,3-dihydroxybenzoyl)-L-serine | cytosol | - | SF0497 | -
RXN0-2281: tRNA 2-selenouridine synthase | selenophosphate + a 5-[(methylamino)methyl]-2-thiouridine34 in tRNA + geranyl diphosphate + H2O => a 5-methylaminomethyl-2-selenouridine34 in tRNA + (2E)-3,7-dimethylocta-2,6-diene-1-thiol + diphosphate + phosphate | cytosol | - | SF0442 | -
RXN0-2441: trans-aconitate 2-methyltransferase | S-adenosyl-L-methionine + trans-aconitate => (E)-3-(methoxycarbonyl)pent-2-enedioate + S-adenosyl-L-homocysteine | cytosol | - | SF1576 | -
RXN0-2584: uracil-DNA glycosylase | a uracil in DNA + H2O => an apyrimidinic site in DNA + uracil | cytosol | - | SF2642 | -
RXN0-2605: exodeoxyribonuclease V | a double stranded DNA + H2O => a 5'-phosphooligonucleotide | cytosol | - | (SF2833) or (SF2831) or (SF2830) | -
RXN0-2606: DNA repair protein RecO | an unstable RecA filament-DNA complex => a stabilized RecA filament-DNA complex | cytosol | - | SF2627 | -
RXN0-2621: excinuclease ABC, A subunit | DNA with lesion + H2O => DNA without lesion | cytosol | - | (SF1956) or (SF4146) or (SF0729) or (SF1485) | -
RXN0-2661: A/G-specific adenine glycosylase | DNA with adenine:7,8-dihydro-8-oxoguanine mismatch + H2O => an apurinic site within DNA + adenine | cytosol | - | SF2958 | -
RXN0-301: N-methyl-L-tryptophan oxidase | dioxygen + H2O + N-methyl-L-tryptophan => hydrogen peroxide + formaldehyde + L-tryptophan | cytosol | - | SF1066 | -
RXN0-307: NADH oxidoreductase hcr | an oxidized hybrid-cluster protein + NADH => a reduced hybrid-cluster protein + NAD+ | cytosol | - | SF0827 | -
RXN0-3241: beta-aspartyl peptidase | β-aspartyl dipeptide + H2O => L-aspartate + a proteinogenic amino acid | cytosol | - | SF4190 | -
RXN0-3461: penicillin-binding protein 7 | peptidoglycan D-alanyl-DAP crosslink + H2O => peptidoglycan tetrapeptide, glycan chain 1 + peptidoglycan tetrapeptide, glycan chain 2 | cytosol | - | SF2219 | -
RXN0-4121: purine nucleoside phosphoramidase | GMP-N-ε-(N-α-acetyl lysine methyl ester) 5'-phosphoramidate + H2O => GMP + N-α-acetyl lysine methyl ester | cytosol | - | SF1107 | -
RXN0-4261: replicative DNA helicase homolog | ATP + H2O + a supercoiled duplex DNA => ADP + phosphate + 2 a single stranded DNA | cytosol | - | (SF4154) or (SF0140) or (SF2271) or (SF1802) or (SF0964) or (SF0748) | -
RXN0-4401: NADH pyrophosphatase | NADH + H2O => AMP + reduced β-nicotinamide D-ribonucleotide + 2 H+ | cytosol | - | SF4068 | -
RXN0-5001: alpha-xylosidase | xylan + H2O => α-D-xylopyranose | cytosol | - | SF3696 | -
RXN0-5057: lipopolysaccharide heptosyltransferase I | α-Kdo-(2->4)-α-Kdo-(2->6)-lipid IVA (E. coli) + ADP-L-glycero-β-D-manno-heptose => H+ + heptosyl-Kdo2-lipid IVA + ADP | cytosol | - | SF3661 | -
RXN0-5062: 2'-5' RNA ligase | a 5'-half-tRNA molecule with a 2',3'-cyclic phosphate end + a 3'-half-tRNA molecule with a 5'-OH end <=> a ligated tRNA with a 2'-5' linkage | cytosol | - | SF0139 | -
RXN0-5101: N-ethylmaleimide reductase | N-ethylmaleimide + NADPH + H+ => N-ethylsuccinimide + NADP+ | cytosol | - | SF1677 | -
RXN0-5131: putative transposase, YhgA | an insertion sequence element IS30 <=> an insertion sequence IS30 with integrated transposon | cytosol | - | SF3430 | -
RXN0-5189: DNA-3-methyladenine glycosylase I | an N3-methyladenine in DNA + H2O => an apurinic site within DNA + 3-methyladenine | cytosol | - | SF3582 | -
RXN0-5190: lytic murein transglycosylase B | a peptidoglycan dimer (generic) => a lipid II + GlcNAc-1,6-anhydro-MurNAc-pentapeptide | cytosol | - | (SF2724) or (SF2960) or (SF0197) or (SF1186 and SF1183) | -
3.4.16.4-RXN: D-alanyl-D-alanine carboxypeptidase/D-alanyl-D-alanine-endopeptidase | a lipid II + H2O => a N-acetylglucosamine--N-acetylmuramyl-(tetrapeptide) pyrophosphoryl-undecaprenol + D-alanine | cytosol | - | (SF0789) or (SF3222) | -
RXN-14712: peptidoglycan synthetase FtsI | a peptidoglycan + a lipid II => a peptidoglycan + di-trans,octa-cis-undecaprenyl diphosphate | cytosol | - | (SF0081) or (SF0141) | -
3.2.1.17-RXN: phage lysozyme | a peptidoglycan + H2O => a N-acetylmuramoyl-pentapeptide-diphosphoundecaprenol + N-Acetyl-D-glucosamine | cytosol | - | (SF0691) or (SF1085) | -
3.4.24.32-RXN: N-acetylmuramoyl-L-alanine amidase | a peptidoglycan + H2O => ditrans,octacis-undecaprenyldiphospho-N-acetyl-(N-acetylglucosaminyl)muramate + a peptidoglycan pentapeptide | cytosol | - | (SF4324) or (SF2828) or (SF0107) or (SF2488) or (SF0822) | -
RXN0-5204: peptidase B | a PepB aminopeptidase substrate + H2O => a proteinogenic amino acid + a peptide | cytosol | - | SF2570 | -
RXN0-5234: serine hydroxymethyltransferase | DL-allothreonine => acetaldehyde + glycine | cytosol | - | SF2598 | -
RXN0-5359: diguanylate cyclase | 2 GTP => cyclic di-3',5'-guanylate + 2 diphosphate | cytosol | - | (SF3561) or (SF1737) or (SF1430) or (SF0784) or (SF0321) or (SF1571) | -
RXN0-5375: FMN-dependent NADH-azoreductase | 2 H+ + methyl red + 2 NADH => anthranilate + N,N-dimethyl-1,4-phenylenediamine + 2 NAD+ | cytosol | - | SF1803 | -
RXN0-5419: ribosomal protein L11 methyltransferase | S-adenosyl-L-methionine + a non-methylated ribosomal protein L11 => a methylated ribosomal protein L11 + S-adenosyl-L-homocysteine | cytosol | - | SF3297 | -
RXN0-5462: ribosome small subunit-dependent GTPase A | GTP + H2O => H+ + GDP + phosphate | cytosol | - | (SF2744) or (SF2990) or (SF4320) | -
RXN0-6277: biotin sulfoxide reductase | d-biotin d-sulfoxide + a reduced thioredoxin => biotin + an oxidized thioredoxin + H2O | cytosol | - | SF3585 | -
RXN0-6359: phage shock protein E | a sulfurated + hydrogen cyanide => an unsulfurated + thiocyanate + H+ | cytosol | - | (SF1062) or (SF3447) or (SF3650) or (SF1313) | -
RXN0-6382: non-canonical purine NTP pyrophosphatase, RdgB/HAM1 family | ITP + H2O => IMP + diphosphate + H+ | cytosol | - | SF2945 | -
RXN0-6385: thiosulfate sulfurtransferase glpE | thiosulfate + a reduced thioredoxin => an oxidized thioredoxin + sulfite + hydrogen sulfide + H+ | cytosol | - | SF3447 | -
RXN0-6515: ribosomal RNA small subunit methyltransferase C | S-adenosyl-L-methionine + a guanine966 in 16S rRNA => S-adenosyl-L-homocysteine + an N2-methylguanine966 in 16S rRNA + H+ | cytosol | - | SF4402 | -
RXN0-6521: ribonuclease E | RNase E mRNA processing substrate + H2O => RNase E processing product mRNA + an mRNA fragment | cytosol | - | SF1088 | -
RXN0-6522: ribonuclease E | a 9S rRNA + 2 H2O => a 5S rRNA + 2 an rRNA fragment | cytosol | - | SF1088 | -
RXN0-6523: ribonuclease G | RNase G degradation substrate mRNA + H2O => 2 an mRNA fragment | cytosol | - | (SF1088) or (SF3285) | -
RXN0-6524: exoribonuclease II | RNase II poly-A substrate mRNA + H2O => RNase II substrate with no poly-A tail + AMP | cytosol | - | SF1291 | -
RXN0-6525: exoribonuclease II | mutated tRNA + H2O => a nucleoside 5'-monophosphate | cytosol | - | SF1291 | -
RXN0-6957: CTP pyrophosphohydrolase | 2-hydroxy-dATP + H2O => 2-hydroxy-dAMP + diphosphate + H+ | cytosol | - | SF1466 | -
RXN0-6973: alkanesulfonate monooxygenase, FMNH(2)-dependent | 1-butanesulfonate + dioxygen + FMNH2 => 1-butanal + sulfite + H2O + FMN + 2 H+ | cytosol | - | SF0934 | -
RXN-21605: aldehyde ferredoxin oxidoreductase | 1-butanal + 2 an oxidized ferredoxin [iron-sulfur] cluster + H2O => butanoate + 3 H+ + 2 a reduced ferredoxin [iron-sulfur] cluster | cytosol | - | SF1701 | -
RXN0-6994: putative 6-phospho-beta-glucosidase BglA | methyl β-D-glucoside 6-phosphate + H2O => β-D-glucose 6-phosphate + methanol | cytosol | - | (SF2887) or (SF1494) | -
RXN-16996: beta-phosphoglucomutase | glucose-1,6-bisphosphate + a β-phosphoglucomutase + H+ <=> β-D-glucose 6-phosphate + a phosphorylated β-phosphoglucomutase | cytosol | - | SF1323 | -
RXN-16995: beta-phosphoglucomutase | a phosphorylated β-phosphoglucomutase + β-D-glucopyranose 1-phosphate <=> glucose-1,6-bisphosphate + a β-phosphoglucomutase + H+ | cytosol | - | SF1323 | -
RXN0-6998: ribosomal RNA large subunit methyltransferase J | S-adenosyl-L-methionine + adenine2030 in 23S rRNA => an N6-methyladenine2030 in 23S rRNA + S-adenosyl-L-homocysteine + H+ | cytosol | - | SF3219 | -
RXN0-7022: UDP-N-acetylmuramate:L-alanyl-gamma-D-glutamyl- meso-diaminopimelate ligase | UDP-N-acetyl-α-D-muramate + L-alanyl-γ-D-glutamyl-meso-2,6-diaminopimeloyl-D-alanine + ATP => UDP-N-acetylmuramoyl-L-alanyl-γ-D-glutamyl-meso-2,6-diaminopimeloyl-D-alanine + ADP + phosphate + H+ | cytosol | - | SF4257 | -
RXN0-7023: ribonuclease R | RNase R degradation substrate RNA + H2O => a nucleoside 5'-monophosphate + a diribonucleotide | cytosol | - | SF4334 | -
RXN0-7291: CTP pyrophosphohydrolase | ppGpp + 2 H2O => pGp + 2 phosphate + 2 H+ | cytosol | - | SF1466 | -
RXN1G01-65: cyclopropane-fatty-acyl-phospholipid synthase | S-adenosyl-L-methionine + a [phospholipid]-palmitoleate => a [phospholipid]-8-(2-hexylcyclopropyl)octanoate + S-adenosyl-L-homocysteine + H+ | cytosol | - | SF1689 | -
RXN1ZN3-9: dethiobiotin synthase | (7R,8S)-diaminononanoate + CO2 => (7R,8S)-8-amino-7-(carboxyamino)nonanoate + 2 H+ | cytosol | - | (SF1614) or (SF0728) | -
SUGAR-PHOSPHATASE-RXN: sugar phosphatase SupH | a sugar phosphate + H2O => a sugar + phosphate | cytosol | - | (SF0772) or (SF2369) | -
TRANS-RXN-178: copper-exporting ATPase | Cu2+ [cytosol] + ATP [cytosol] + H2O [cytosol] => Cu2+ [extracellular] + ADP [cytosol] + phosphate [cytosol] + H+ [cytosol] | several | - | SF0429 | -
TRANS-RXN-2: K+-transporting ATPase | ATP [cytosol] + H2O [cytosol] + K+ [extracellular] => ADP [cytosol] + phosphate [cytosol] + H+ [cytosol] + K+ [cytosol] | several | - | SF0598 | -
TRANS-RXN-238: phosphonate ABC transporter, ATP-binding protein | ATP [cytosol] + an (aminoalkyl)phosphonate [extracellular] + H2O [cytosol] => ADP [cytosol] + an (aminoalkyl)phosphonate [cytosol] + phosphate [cytosol] + H+ [cytosol] | several | - | SF4117 | -
TRANS-RXN-250: magnesium-translocating P-type ATPase | ATP [cytosol] + Mg2+ [extracellular] + H2O [cytosol] => ADP [cytosol] + Mg2+ [cytosol] + phosphate [cytosol] + H+ [cytosol] | several | - | SF4248 | -
TRANS-RXN-296: vitamin B12 import ATP-binding protein BtuD | ATP [cytosol] + H2O [cytosol] + cob(I)inamide [extracellular] => cob(I)inamide [cytosol] + ADP [cytosol] + phosphate [cytosol] + H+ [cytosol] | several | - | SF1522 | -
TRANS-RXN-332: ribose ABC transporter | D-ribose [extracellular] + ATP [cytosol] + H2O [cytosol] => D-ribose [cytosol] + ADP [cytosol] + phosphate [cytosol] + H+ [cytosol] | several | - | (SF1945) or (SF2234) or (SF1946) | -
TRANS-RXN-333: D-galactofuranose ABC transporter | D-galactofuranose [extracellular] + ATP [cytosol] + H2O [cytosol] => D-galactofuranose [cytosol] + ADP [cytosol] + phosphate [cytosol] + H+ [cytosol] | several | - | (SF1945) or (SF2234) or (SF1946) | -
TRANS-RXN-334: D-galactose ABC transporter | D-galactose [extracellular] + ATP [cytosol] + H2O [cytosol] => D-galactose [cytosol] + ADP [cytosol] + phosphate [cytosol] + H+ [cytosol] | several | - | (SF1945) or (SF2234) or (SF1946) | -
TRANS-RXN-366: multidrug ABC transporter, permease/ATP-binding protein | ATP [cytosol] + cefoperazone [cytosol] + H2O [cytosol] => ADP [cytosol] + cefoperazone [extracellular] + phosphate [cytosol] + H+ [cytosol] | several | - | (SF0394) or (SF0393) | -
TRANS-RXN-424: G protein coupled Fe2+ transport | Fe2+ [extracellular] + GTP [cytosol] + H2O [cytosol] => Fe2+ [cytosol] + GDP [cytosol] + phosphate [cytosol] + H+ [cytosol] | several | - | SF3428 | -
RXN0-1483: bacterioferritin | 4 Fe2+ + 4 H+ + dioxygen => 4 Fe3+ + 2 H2O | cytosol | - | (SF3355) or (SF1951) | -
TRANS-RXN0-454: autoinducer-2 ABC transporter, ATP-binding protein LsrA | (2R,4S)-2-methyl-2,3,3,4-tetrahydroxytetrahydrofuran [extracellular] + ATP [cytosol] + H2O [cytosol] => (2R,4S)-2-methyl-2,3,3,4-tetrahydroxytetrahydrofuran [cytosol] + ADP [cytosol] + phosphate [cytosol] + H+ [cytosol] | several | - | SF1583 | -
TRANS-RXN0-491: galactose ABC transporter, ATP-binding protein | α-D-galactofuranose [extracellular] + ATP [cytosol] + H2O [cytosol] => α-D-galactofuranose [cytosol] + phosphate [cytosol] + ADP [cytosol] + H+ [cytosol] | several | - | (SF1945) or (SF2234) or (SF1946) | -
TRANS-RXN0-492: galactose ABC transporter, ATP-binding protein | β-D-galactofuranose [extracellular] + ATP [cytosol] + H2O [cytosol] => β-D-galactofuranose [cytosol] + ADP [cytosol] + phosphate [cytosol] + H+ [cytosol] | several | - | (SF1945) or (SF2234) or (SF1946) | -
TRANS-RXN0-503: maltose/maltodextrin ABC transporter, ATP-binding protein MalK | maltotriose [extracellular] + ATP [cytosol] + H2O [cytosol] => ADP [cytosol] + phosphate [cytosol] + maltotriose [cytosol] + H+ [cytosol] | several | - | SF4170 | -
TRANS-RXN0-504: maltose/maltodextrin ABC transporter, ATP-binding protein MalK | maltotetraose [extracellular] + ATP [cytosol] + H2O [cytosol] => ADP [cytosol] + maltotetraose [cytosol] + phosphate [cytosol] + H+ [cytosol] | several | - | SF4170 | -
TRNA-GUANINE-N7--METHYLTRANSFERASE-RXN: tRNA (guanine-N(7)-)-methyltransferase | S-adenosyl-L-methionine + a guanine46 in tRNA => an N7-methylguanine46 in tRNA + S-adenosyl-L-homocysteine | cytosol | - | SF2957 | -
TRNA-PSEUDOURIDINE-SYNTHASE-I-RXN: tRNA pseudouridine synthase D | a uridine38-40 in tRNA => a pseudouridine38-40 in tRNA | cytosol | - | (SF0053) or (SF3207) or (SF2804) or (SF2768) or (SF2394) | -
TRNA-URACIL-5--METHYLTRANSFERASE-RXN: tRNA (uracil-5-)-methyltransferase | S-adenosyl-L-methionine + a uracil54 in tRNA => a 5-methyluracil54 in tRNA + S-adenosyl-L-homocysteine + H+ | cytosol | - | SF4047 | -
UDPSUGARHYDRO-RXN: UDP-sugar hydrolase/5'-nucleotidase | a UDP-sugar + H2O => UMP + an α-D-aldose 1-phosphate + 2 H+ | cytosol | - | SF0425 | -
URKI-RXN: GTP:uridine 5'-phosphotransferase | uridine + GTP => H+ + UMP + GDP | cytosol | - | SF2130 | -
2.7.10.1-RXN: tyrosine-protein kinase etk | ATP + a [protein]-L-tyrosine => a [protein]-L-tyrosine phosphate + H+ + ADP | cytosol | - | (SF0983) or (SF0983) | -
PROTEIN-TYROSINE-PHOSPHATASE-RXN: low molecular weight protein-tyrosine-phosphatase | a [protein]-L-tyrosine phosphate + H2O => phosphate + a [protein]-L-tyrosine | cytosol | - | (SF0984) or (SF2125) | -
2.7.13.1-RXN: sensor histidine kinase CusS | ATP + a [protein]-L-histidine => a [protein]-Nπ-phospho-L-histidine + ADP + H+ | cytosol | - | SF0471 | -
RXN-15509: 2,3-bisphosphoglycerate-dependent phosphoglycerate mutase | a [protein]-L-histidine + 2,3-diphospho-D-glycerate <=> a [protein]-Nπ-phospho-L-histidine + 2/3-phospho-D-glycerate | cytosol | - | (SF3651) or (SF0549) | -
RXN-15512: 2,3-bisphosphoglycerate-dependent phosphoglycerate mutase | a [protein]-Nπ-phospho-L-histidine + 2/3-phospho-D-glycerate <=> a [protein]-L-histidine + 2,3-diphospho-D-glycerate | cytosol | - | (SF3651) or (SF0549) | -
RXN-15510: 2,3-bisphosphoglycerate-dependent phosphoglycerate mutase | a [protein]-Nπ-phospho-L-histidine + 2-phospho-D-glycerate <=> a [protein]-L-histidine + 2,3-diphospho-D-glycerate | cytosol | - | (SF3651) or (SF0549) | -
2.7.13.2-RXN: sensor histidine kinase CpxA | a [protein]-L-histidine + ATP => a [protein]-Nτ-phospho-L-histidine + ADP + H+ | cytosol | - | SF3990 | -
RXN-17132: phosphohistidine phosphatase SixA | a [protein]-Nτ-phospho-L-histidine + H2O => a [protein]-L-histidine + phosphate | cytosol | - | SF2418 | -
2.7.13.3-RXN: sensor histidine kinase BasS | a [protein]-L-histidine + ATP => a [protein]-N-phospho-L-histidine + ADP + H+ | cytosol | - | (SF3939) or (SF4431) or (SF1937) or (SF4111) or (SF1632) or (SF0471) or (SF1225) or (SF2300) or (SF4075) or (SF1148) or (SF2799) or (SF2143) | -
RXN-17133: phosphohistidine phosphatase SixA | a [protein]-N-phospho-L-histidine + H2O => a [protein]-L-histidine + phosphate | cytosol | - | SF2418 | -
RXN-17131: phosphohistidine phosphatase SixA | a [protein]-Nπ-phospho-L-histidine + H2O => a [protein]-L-histidine + phosphate | cytosol | - | SF2418 | -
2.7.7.8-RXN: polyribonucleotide nucleotidyltransferase | a single-stranded RNA + phosphate <=> a single-stranded RNA + a nucleoside diphosphate | cytosol | - | (SF3299) or (SF3205) | -
TRNA-NUCLEOTIDYLTRANSFERASE-RXN: ribonuclease PH | a ribonucleic acid + phosphate <=> a ribonucleic acid + a nucleoside diphosphate | cytosol | - | SF3682 | -
DNA-DIRECTED-RNA-POLYMERASE-RXN: zinc uptake regulation protein | a nucleoside triphosphate + a ribonucleic acid <=> diphosphate + a ribonucleic acid | cytosol | - | (SF3956) or (SF3327) or (SF4061) or (SF4060) or (SF3552) or (SF3689) or (SF4159) | -
POLYNUCLEOTIDE-ADENYLYLTRANSFERASE-RXN: poly(A) polymerase | ATP + a ribonucleic acid => diphosphate + a ribonucleic acid | cytosol | - | SF0135 | -
3.1.11.2-RXN: exodeoxyribonuclease III | a [DNA]-3'-hydroxyl + H2O => a [DNA]-3'-hydroxyl + a 2'-deoxyribonucleoside 5'-monophosphate | cytosol | - | SF1477 | -
3.2.1.1-RXN: alpha-amylase, periplasmic | H2O + starch => maltose + glucose | cytosol | - | (SF3615) or (SF1970) | -
ACYLGPEACYLTRANS-RXN: 2-acyl-glycerophospho-ethanolamine acyltransferase/acyl-acyl-carrier protein synthetase | an acyl-[acyl-carrier protein] + a 2-acyl-1-lyso-phosphatidylethanolamine <=> a soluble [acyl-carrier protein] + an L-1-phosphatidylethanolamine | cytosol | - | SF2846 | -
RXN-13266: 2-acyl-glycerophospho-ethanolamine acyltransferase/acyl-acyl-carrier protein synthetase | tetradecanoate + a soluble [acyl-carrier protein] + ATP => AMP + diphosphate + a myristoyl-[acp] | cytosol | - | SF2846 | -
RXN-13267: 2-acyl-glycerophospho-ethanolamine acyltransferase/acyl-acyl-carrier protein synthetase | palmitate + a soluble [acyl-carrier protein] + ATP => a palmitoyl-[acp] + AMP + diphosphate | cytosol | - | SF2846 | -
RXN0-5513: Long-chain-fatty-acid--acyl-carrier protein ligase | ATP + a soluble [acyl-carrier protein] + a 2,3,4-saturated fatty acid => a 2,3,4-saturated fatty acyl-[acp] + AMP + diphosphate | cytosol | - | SF2846 | -
RXN-19774: apolipoprotein N-acyltransferase | an (S-diacyl-sn-glyceryl)-L-cysteinyl-[apolipoprotein] + an L-1-phosphatidylethanolamine => an N-acyl-(S-diacyl-sn-glyceryl)-L-cysteinyl-[lipoprotein] + a 2-acyl-1-lyso-phosphatidylethanolamine + H+ | cytosol | - | SF0625 | -
ALPHA-AMYL-RXN: alpha-amylase, periplasmic | a (1→4)-α-D-glucan + H2O => a (1→4)-α-D-glucan | cytosol | - | (SF3615) or (SF1970) | -
MALTODEXGLUCOSID-RXN: maltodextrin glucosidase | a (1→4)-α-D-glucan + H2O => a (1→4)-α-D-glucan + D-glucopyranose | cytosol | - | SF0340 | -
RXN-7710: 1,4-alpha-glucan branching enzyme | a (1→4)-α-D-glucan => starch | cytosol | - | SF3455 | -
RXN-1823: alpha-amylase, periplasmic | starch + H2O => a large-branched glucan | cytosol | - | (SF3615) or (SF1970) | -
RXN0-5181: alpha-amylase, periplasmic | a (1→4)-α-D-glucan + H2O => a (1→4)-α-D-glucan + maltohexaose | cytosol | - | (SF3615) or (SF1970) | -
CHER-RXN: chemotaxis protein methyltransferase CheR | S-adenosyl-L-methionine + a [protein]-α-L-glutamate => S-adenosyl-L-homocysteine + a [protein]-L-glutamate-O5-methyl-ester | cytosol | - | SF1933 | -
MCPMETEST-RXN: chemotaxis response regulator protein-glutamate methylesterase CheB | a [protein]-L-glutamate-O5-methyl-ester + H2O => a [protein]-α-L-glutamate + methanol + H+ | cytosol | - | SF1932 | -
HYDROXYLAMINE-REDUCTASE-RXN: hydroxylamine reductase | H+ + a reduced unknown two electron carrier + hydroxylamine => ammonium + H2O + an oxidized unknown electron carrier | cytosol | - | SF0828 | -
RXN-7563: D-amino acid dehydrogenase, small subunit | D-arginine + H2O + an oxidized unknown electron carrier => 5-guanidino-2-oxopentanoate + ammonium + a reduced unknown two electron carrier | cytosol | - | SF1178 | -
RXN-14480: tRNA-i(6)A37 thiotransferase enzyme MiaB | S-adenosyl-L-methionine + N6-(3-methylbut-2-en-1-yl)-adenosine37 in tRNA + a sulfurated + a reduced unknown two electron carrier => N6-(3-methylbut-2-en-1-yl)-2-thioadenosine37 in tRNA + an unsulfurated + 5'-deoxyadenosine + L-methionine + an oxidized unknown electron carrier + H+ | cytosol | - | (SF0621) or (SF0575) | -
RXN-14481: tRNA-i(6)A37 thiotransferase enzyme MiaB | S-adenosyl-L-methionine + N6-(3-methylbut-2-en-1-yl)-2-thioadenosine37 in tRNA => N6-(3-methylbut-2-en-1-yl)-2-(methylsulfanyl)adenosine37 in tRNA + S-adenosyl-L-homocysteine + H+ | cytosol | - | (SF0621) or (SF0575) | -
RXN0-5063: tRNA-i(6)A37 thiotransferase enzyme MiaB | 2 S-adenosyl-L-methionine + N6-(3-methylbut-2-en-1-yl)-adenosine37 in tRNA + a sulfurated + a reduced unknown two electron carrier => N6-(3-methylbut-2-en-1-yl)-2-(methylsulfanyl)adenosine37 in tRNA + S-adenosyl-L-homocysteine + an unsulfurated + 5'-deoxyadenosine + L-methionine + an oxidized unknown electron carrier + 2 H+ | cytosol | - | (SF0621) or (SF0575) | -
RXN-14118: deoxycytidine triphosphate deaminase | H+ + CTP + H2O => UTP + ammonium | cytosol | - | SF2129 | -
RXN-14325: CTP synthase | ATP + UTP + ammonium => 2 H+ + ADP + phosphate + CTP | cytosol | - | SF2795 | -
RXN-20524: phosphatidate cytidylyltransferase | CTP + a 1-acyl-2-arachidonoyl-sn-glycerol 3-phosphate + H+ => a CDP-1-acyl-2-arachidonoyl-glycerol + diphosphate | cytosol | - | (SF0165) or (SF1809) | -
RXN-21264: anaerobic ribonucleoside-triphosphate reductase | CTP + a reduced thioredoxin => dCTP + an oxidized thioredoxin + H2O | cytosol | - | SF4252 | -
RXN0-5515: phosphatidate cytidylyltransferase | CTP + a 2,3,4-saturated 1,2-diacyl-sn-glycerol 3-phosphate + H+ => diphosphate + a CDP-2,3,4-saturated-diacylglycerol | cytosol | - | (SF0165) or (SF1809) | -
TRNA-CYTIDYLYLTRANSFERASE-RXN: multifunctional CCA protein | a tRNA precursor + 2 CTP + ATP => a tRNA containing a 3' CCA end + 3 diphosphate | cytosol | - | SF3097 | -
RXN-21265: anaerobic ribonucleoside-triphosphate reductase | UTP + a reduced thioredoxin => dUTP + an oxidized thioredoxin + H2O | cytosol | - | SF4252 | -
RXN0-7378: protein-P-II uridylyltransferase | PIIPROTEIN-CPLX + UTP => CPLX0-8568 + diphosphate | cytosol | - | SF0157 | -
RXN0-801: protein-P-II uridylyltransferase | PROTEIN-PII2 + UTP => diphosphate + URIDYLYL-PII2 | cytosol | - | SF0157 | -
URITRANS-RXN: protein-P-II uridylyltransferase | a PII protein + UTP <=> a uridylylated PII protein + diphosphate | cytosol | - | SF0157 | -
RXN-16424: phosphoglucosamine mutase | a phosphorylated phosphoglucosamine mutase + D-glucosamine 6-phosphate <=> glucosamine 1,6-diphosphate + a phosphoglucosamine mutase | cytosol | - | SF3216 | -
RXN0-7139: phosphoglucosamine mutase | glucosamine 1,6-diphosphate + a phosphoglucosamine mutase <=> α-D-glucosamine 1-phosphate + a phosphorylated phosphoglucosamine mutase | cytosol | - | SF3216 | -
RXN-17391: lytic murein transglycosylase B | a mature peptidoglycan(n) (meso-DAP containing) => a mature peptidoglycan(n) (meso-DAP containing) + GlcNAc-1,6-anhMurNAc-L-Ala-γ-D-Glu-DAP-D-Ala | cytosol | - | (SF0197) or (SF2724) or (SF2827) or (SF2960) or (SF1186 and SF1183) | -
RXN-17928: RNA 3'-terminal phosphate cyclase | an [RNA]-3'-ribonucleoside-3'-(5'-diphosphoadenosine) => an [RNA]-3'-ribonucleoside-2',3'-cyclophosphate + AMP + H+ | cytosol | - | SF3442 | -
RXN-17930: RNA 3'-terminal phosphate cyclase | ATP + an [RNA 3'-phosphate cyclase]-L-histidine => an [RNA 3'-phosphate cyclase]-Nτ-(5'-adenylyl)-L-histidine + diphosphate | cytosol | - | SF3442 | -
RXN-17931: RNA 3'-terminal phosphate cyclase | an [RNA 3'-phosphate cyclase]-Nτ-(5'-adenylyl)-L-histidine + an [RNA]-3'-ribonucleoside-3'-phosphate + H+ => an [RNA]-3'-ribonucleoside-3'-(5'-diphosphoadenosine) + an [RNA 3'-phosphate cyclase]-L-histidine | cytosol | - | SF3442 | -
RXN-18082: beta-N-acetylhexosaminidase | chitin + H2O => chitin + N-Acetyl-D-glucosamine | cytosol | - | SF1111 | -
RXN-22001: nitric oxide reductase FlRd-NAD(+) reductase | NADH + 2 an oxidized flavorubredoxin => NAD+ + 2 a reduced flavorubredoxin + H+ | cytosol | - | SF2734 | -
RXN0-2721: anaerobic nitric oxide reductase flavorubredoxin | 2 a reduced flavorubredoxin + 2 nitric oxide + 2 H+ => 2 an oxidized flavorubredoxin + nitrous oxide + H2O | cytosol | - | SF2733 | -